One subsystem of KBase model GCF_000325705.1, a genome-scale metabolic model of Echinicola vietnamensis DSM 17526: 5 reactions and 7 genes.
The model file names no subsystems; reactions are grouped by the subsystem or pathway that their identifiers have in BiGG, VMH, KEGG or MetaCyc, so a group may be only a fragment of its pathway.

1. L-Phenylalanine,tetrahydrobiopterin:oxygen oxidoreductase (4-hydroxylating), EC 1.14.16.1
   O2 + L-Phenylalanine + Tetrahydrobiopterin → H2O + L-Tyrosine + Dihydrobiopterin  (cytosol)
   Genes: ECHVI_RS12260

2. L-phenylalanine carboxy-lyase (phenylethylamine-forming), EC 4.1.1.28, 4.1.1.53
   L-Phenylalanine + H+ → CO2 + Phenethylamine  (cytosol)
   Genes: ECHVI_RS18625 and ECHVI_RS05065

3. (S)-3-hydroxyacyl-CoA:NAD+ oxidoreductase, EC 1.1.1.157, 1.1.1.35
   NAD + 4 H+ + (3S)-3-Hydroxyadipyl-CoA ⇌ NADH + 3-Oxoadipyl-CoA  (cytosol)
   Genes: ECHVI_RS05180

4. L-Phenylalanine:2-oxoglutarate aminotransferase, EC 2.6.1.1, 2.6.1.5, 2.6.1.57
   2-Oxoglutarate + L-Phenylalanine ⇌ L-Glutamate + Phenylpyruvate  (cytosol)
   Genes: ECHVI_RS00615 or ECHVI_RS11990

5. Phenylpyruvate:oxygen oxidoreductase (hydroxylating,decarboxylating), EC 1.13.11.27
   O2 + Phenylpyruvate → CO2 + 2-Hydroxyphenylacetate  (cytosol)
   Genes: ECHVI_RS14560

Subsystem: Phenylalanine metabolism